One subsystem of JX_bin_40_pep (JianfengLiu1/Biohydrogen_GEMs_iMeta), a genome-scale metabolic model of an organism or community that the file does not name: 4 reactions and 1 gene.
The model file names no subsystems; reactions are grouped by the subsystem or pathway that their identifiers have in BiGG, VMH, KEGG or MetaCyc, so a group may be only a fragment of its pathway.

1. NADH:flavorubredoxin oxidoreductase, EC 1.7.1.14
   H+ + NADH + 2 Nitric oxide => H2O + Nitrous oxide + NAD+  (cytosol)
   Genes: JX_bin_40_GM000293

2. Phenethylamine oxidase, EC 1.4.3.21, 1.4.3.22, 1.4.3.4, 1.4.3.6
   H2O + O2 + Phenethylamine => Hydrogen peroxide + Ammonium + Phenylacetaldehyde  (periplasm)

3. Carbamate kinase, EC 2.7.2.2
   ATP + CO2 + Ammonium <=> Carbamoyl phosphate + ADP + 2 H+  (cytosol)

4. Nitrite Reductase (Menaquinole-8, periplasm)
   2 H+ [periplasm] + 3 Menaquinol 8 [cytosol] + Nitrite [periplasm] => 2 H2O [periplasm] + 3 Menaquinone 8 [cytosol] + Ammonium [periplasm]

Subsystem: Nitrogen metabolism